1302.83 (emmamglass/PATHGENN): Benzoate degradation
Organism: Streptococcus gordonii
8 reactions and 4 genes.
The model file names no subsystems; reactions are grouped by the subsystem or pathway that their identifiers have in BiGG, VMH, KEGG or MetaCyc, so a group may be only a fragment of its pathway.
Gene identifiers with a prefix, such as beo:BEH_24255, appear to be sequence matches in KEGG and can belong to other species.

- 3-oxoadipate-enol-lactone + H2O ⇌ 3-Oxoadipate + H+ in the cytosol. 4-Carboxymethylbut-3-en-4-olide enol-lactonohydrolase (EC 3.1.1.24), encoded by beo:BEH_24255.
- NADH + O2 + H+ + Benzoate → cis-1,2-dihydroxybenzoate + NAD in the cytosol. benzoate 1,2-dioxygenase (EC 1.14.12.10), encoded by rot:FIV09_19525.
- NADPH + O2 + H+ + Benzoate → NADP + cis-1,2-dihydroxybenzoate in the cytosol. rxn03898 (EC 1.14.12.10), encoded by rot:FIV09_19525.
- Catechol + O2 → 2-Hydroxymuconic semialdehyde + H+ in the cytosol. Catechol:oxygen 2,3-oxidoreductase(decyclizing) (EC 1.13.11.2), encoded by ssa:SSA_1584.
- H2O + NAD + 2-Hydroxymuconic semialdehyde ⇌ 2-Hydroxymuconate + NADH + 2 H+ in the cytosol. 2-Hydroxymuconate semialdehyde:NAD+ 6-oxidoreductase (EC 1.2.1.32, 1.2.1.85), no gene assigned.
- 2-Hydroxymuconate ⇌ 4-Oxalocrotonate in the cytosol. 4-oxalocrotonate tautomerase (EC 5.3.2.-, 5.3.2.6), encoded by spn:SP_1017.
- H2O + H+ + 4-Oxalocrotonate ⇌ CO2 + 4-Hydroxy-2-oxovalerate in the cytosol. rxn02948 (EC 4.1.1.-), no gene assigned.
- 3-Sulfocatechol + H2O + O2 → 2 H+ + Sulfite + 2-Hydroxymuconate in the cytosol. 2,3-dihydroxybenzenesulfonate 2,3-dioxygenase (EC 1.13.11.2), encoded by ssa:SSA_1584.

Genes: beo:BEH_24255, rot:FIV09_19525, spn:SP_1017, ssa:SSA_1584